Path2Models BMID000000141386: Chlorocyclohexane and chlorobenzene degradation
Organism: Sulfolobus tokodaii (strain DSM 16993 / JCM 10545 / NBRC 100140 / 7)
12 reactions and 7 genes.
The model assigns no subsystems; reactions are grouped by the KEGG pathway of their KEGG reaction, so a group may be only a fragment of its pathway. Arrows are two-way because the pipeline did not curate directions.

1. 4-carboxymethylenebut-2-en-4-olide lactonohydrolase (MNXR60298_i), EC 3.1.1.45
   H2O + trans-dienelactone <-> H(+) + maleylacetate  (intracellular)
   Genes: STK_RS13795 [ST2511]

2. 4-Carboxymethylenebut-2-en-4-olide lactonohydrolase (MNXR10798_i), EC 3.1.1.45
   H2O + 4-carboxylatomethylenebut-2-en-4-olide <-> H(+) + maleylacetate  (intracellular)
   Genes: STK_RS13795 [ST2511]

3. R05355 (MNXR13296_i), EC 1.3.1.32
   Cl(-) + maleylacetate + NAD(+) <-> NADH(2-) + 2-chloromaleylacetate  (intracellular)
   Genes: STK_RS09165 [ST1638]

4. R05511 (MNXR16163_i), EC 3.1.1.45
   H2O + cis-2-chloro-4-carboxylatomethylenebut-2-en-1,4-olide <-> H(+) + 2-chloromaleylacetate  (intracellular)
   Genes: STK_RS13795 [ST2511]

5. 3-oxoadipate:NAD(P)+ oxidoreductase (MNXR60300_i), EC 1.3.1.32
   H(+) + Cl(-) + 2-chloro-3-oxoadipate + 2 NAD(+) <-> 2 H(+) + 2 NADH(2-) + 2,5-dichloro-4-oxohex-2-enedioate(2-)  (intracellular)
   Genes: STK_RS09165 [ST1638]

6. 4-carboxymethylenebut-2-en-4-olide lactonohydrolase (MNXR60296_i), EC 3.1.1.45
   H2O + 2,5-dichloro-trans-dienelactone <-> H(+) + 2,5-dichloro-4-oxohex-2-enedioate(2-)  (intracellular)
   Genes: STK_RS13795 [ST2511]

7. 2,4-dichloro-3-oxoadipate:NAD+ oxidoreductase (MNXR18620_i), EC 1.3.1.32
   H(+) + Cl(-) + 2 NAD(+) + 2,4-Dichloro-3-oxoadipate <-> 2 H(+) + 2 NADH(2-) + 2,3,5-trichloromaleylacetic acid  (intracellular)
   Genes: STK_RS09165 [ST1638]

8. 2,4-dichloro-3-oxoadipate:NADP+ oxidoreductase (MNXR18621_i), EC 1.3.1.32
   H(+) + Cl(-) + 2 NADP(+) + 2,4-Dichloro-3-oxoadipate <-> 2 H(+) + 2 NADPH + 2,3,5-trichloromaleylacetic acid  (intracellular)
   Genes: STK_RS09165 [ST1638]

9. 2,3,5-trichlorodienelactone lactonohydrolase (MNXR61046_i), EC 3.1.1.45
   H2O + 2,3,5-Trichlorodienelactone <-> H(+) + 2,3,5-trichloromaleylacetic acid  (intracellular)
   Genes: STK_RS13795 [ST2511]

10. Chloroacetic acid halidohydrolase (MNXR9912_i), EC 3.8.1.10, 3.8.1.2, 3.8.1.3, 3.8.1.9
   H(+) + glycolate + Cl(-) <-> chloroacetate + H2O  (intracellular)
   Genes: STK_RS14080 [ST2570] or STK_RS02500 [ST0436] or STK_RS11855 [ST2145] or STK_RS14370 [ST2620]

11. R05406 (MNXR41879_i), EC 1.13.11.2
   H(+) + 5-Chloro-2-hydroxymuconic semialdehyde <-> 4-chlorocatechol + dioxygen  (intracellular)
   Genes: hpaD [ST0724]

12. Protoanemonin lactonohydrolase (MNXR41907_i), EC 3.1.1.45
   H2O + protoanemonin <-> H(+) + cis-Acetylacrylate  (intracellular)
   Genes: STK_RS13795 [ST2511]